Generic genome-scale metabolic model of Homo sapiens (QuantitativeBiology/ai-hackathon-humangem), a genome-scale metabolic model of Homo sapiens: subsystems with one or two reactions

1. Ecgonine Isomerase, Endoplasmatic Reticulum
   ecgonine <-> Pseudoecgonine  (endoplasmic reticulum)
   Evidence: PMID 8572717
2. pseudoecgonine-CoA transferase, endoplasmatic reticulum
   ATP + CoA + H+ + Pseudoecgonine -> AMP + PPi + pseudoecgonyl-CoA  (endoplasmic reticulum)
   Evidence: PMID 8572717
Subsystem: Alkaloids biosynthesis

1. D-Glucuronolactone:NAD+ Oxidoreductase, Mitochondrial, EC 1.2.1.88
   D-glucurono-6,3-lactone + 2 H2O + NAD+ -> D-glucarate + 3 H+ + NADH  (mitochondria)
   Genes: ALDH2 or ALDH1B1 or ALDH4A1
   Evidence: PMID 3779687
2. prostaglandin-F synthase (monodehydroascorbate), EC 1.1.1.188
   monodehydroascorbate -> dehydroascorbic acid + H+  (cytosol)
   Evidence: PMID 11160563
Subsystem: Vitamin C metabolism

1. stearoyl-CoA 9-desaturase (heptadecanoyl-CoA), EC 1.14.19.1
   H+ + heptadecanoyl-CoA + NADPH + O2 -> (10Z)-heptadecenoyl-CoA + 2 H2O + NADP+  (cytosol)
   Genes: SCD or SCD5
2. stearoyl-CoA 9-desaturase (heptadecanoyl-CoA), EC 1.14.19.1
   H+ + heptadecanoyl-CoA + NADPH + O2 -> 9-heptadecenoyl-CoA + 2 H2O + NADP+  (cytosol)
   Genes: SCD or SCD5
Subsystem: Fatty acid desaturation (odd-chain)

1. 4-aminobutanal to 1-pyrroline conversion
   4-aminobutanal <-> 1-pyrroline + H2O  (cytosol)
   Evidence: PMID 10047787, 7040832
Subsystem: Urea cycle

1. tricosanoyl-CoA oxidation
   10 CoA + 10 FAD + 10 H2O + 10 NAD+ + tricosanoyl-CoA -> 10 acetyl-CoA + 10 FADH2 + 10 H+ + 10 NADH + propanoyl-CoA  (peroxisome)
   Evidence: PMID 16756494
Subsystem: Beta oxidation of odd-chain fatty acids (peroxisomal)

1. hydrogen-peroxide:hydrogen-peroxide oxidoreductase, EC 1.11.1.6
   2 H2O2 -> 2 H2O + O2  (peroxisome)
   Genes: CAT or ABTB2
   Evidence: PMID 12054464, 1657986
Subsystem: Glyoxylate and dicarboxylate metabolism

1. FAD Diphosphatase, EC 3.6.1.-
   FAD + H2O -> AMP + FMN + 2 H+  (extracellular)
   Genes: NT5E
   Evidence: PMID 36309091
2. Ferroxidase, EC 1.16.3.1
   4 Fe2+ + 4 H+ + O2 -> 4 Fe3+ + 2 H2O  (cytosol)
   Genes: HEPH
   Note: https://books.google.se/books/about/Advanced_Nutrition_and_Human_Metabolism.html?id=6CBrPX8oIX8C Sareen S. Gropper, Jack L. Smith, James L. Groff (2009) Advanced nutrition and human metabolism, Wadsworth cengage learning, 5th edition, page 472-476.
Subsystem: Vitamin B2 metabolism

1. Acyl-DHAP Reductase, EC 1.1.1.101
   acylglycerone-phosphate + H+ + NADPH -> NADP+ + lysophosphatidic acid  (peroxisome)
   Evidence: PMID 23026158, 15376627
Subsystem: Triacylglycerol synthesis

1. benzoyl-CoA Formation
   ATP + benzoate + CoA -> AMP + PPi + benzoyl-CoA  (mitochondria)
   Evidence: PMID 20849615, 23342949
2. Hippurate (Benzoylglycinate) Formation
   glycine + benzoyl-CoA -> CoA + H+ + hippurate  (mitochondria)
   Evidence: PMID 20849615, 23342949
Subsystem: Hippurate metabolism

1. MAR20017, EC 1.2.1.3, 1.2.1.48, 1.2.1.5
   H2O + NAD+ + octanal -> 2 H+ + NADH + octanoic acid  (cytosol)
   Genes: ALDH3B2 or ALDH3B2 or ALDH3B1 or ALDH3A2
2. MAR20061, EC 1.2.1.3, 1.2.1.48, 1.2.1.5
   H2O + NAD+ + octanal -> 2 H+ + NADH + octanoic acid  (endoplasmic reticulum)
   Genes: ALDH3A2
Subsystem: octane oxidation

1. MAR20038, EC 1.2.1.7
   H2O + NADP+ + benzaldehyde -> benzoate + 2 H+ + NADPH  (cytosol)
   Genes: ALDH3B1
2. MAR20039, EC 1.2.1.28
   H2O + NAD+ + benzaldehyde -> benzoate + 2 H+ + NADH  (cytosol)
   Genes: ALDH3B1
Subsystem: Toluene degradation

1. MAR20064, EC 1.2.1.94
   2-trans,6-trans-farnesal + H2O + NAD+ -> 2 H+ + NADH + (2E,6E)-farnesoate  (endoplasmic reticulum)
   Genes: ALDH3A2
2. MAR20065, EC 1.2.1.94
   2-trans,6-trans-farnesal + H2O + NAD+ -> 2 H+ + NADH + (2E,6E)-farnesoate  (cytosol)
   Genes: ALDH3A2
Subsystem: Insect hormone biosynthesis

1. MAR20068, EC 1.1.1.-
   4-oxoretinol + NAD+ -> H+ + NADH + all-trans-4-oxoretinal  (cytosol)
   Genes: ADH1B
Subsystem: Fatty acid degradation